De Novo Triacylglycerol Biosynthesis TG(20:0/22:0/18:3(6Z,9Z,12Z)) (SMP0152656)

Organism: Bos taurus
Category: Metabolite Pathway / Metabolic
Propagated by homology from SMP0018987

Description:
A triglyceride (TG, triacylglycerol, TAG, or triacylglyceride) is an ester derived from glycerol and three fatty acids. Triglycerides are the main constituents of body fat in humans and other animals, as well as vegetable fat. They are also present in the blood to enable the bidirectional transference of adipose fat and blood glucose from the liver, and are a major component of human skin oils. (Wikipedia) De novo biosynthesis of triglycerides is also known as the phosphatidic acid pathway, and it is mainly associated with the liver and adipose tissue. All membrane-localized enzymes are coloured dark green in the image. First, dihydroxyacetone phosphate (or glycerone phosphate) from glycolysis is used by the cytosolic enzyme glycerol-3-phosphate dehydrogenase [NAD(+)] to synthesize sn-glycerol 3-phosphate. Second, the mitochondrial outer membrane enzyme glycerol-3-phosphate acyltransferase esterifies an acyl-group to the sn-1 position of sn-glycerol 3-phosphate to form 1-acyl-sn-glycerol 3-phosphate (lysophosphatidic acid or LPA). The next three steps are localized to the endoplasmic reticulum membrane. The enzyme 1-acyl-sn-glycerol-3-phosphate acyltransferase converts LPA into phosphatidic acid (1,2-diacyl-sn-glycerol 3-phosphate) by esterifying an acyl-group to the sn-2 position of the glycerol backbone. Next, magnesium-dependent phosphatidate phosphatase catalyzes the conversion of phosphatidic acid into diacylglycerol. Last, the enzyme diacylglycerol O-acyltransferase synthesizes triacylglycerol from diacylglycerol and a fatty acyl-CoA.

Reactions among these elements:
1. Dihydroxyacetone phosphate + NADH => Glycerol 3-phosphate + NAD; catalyst: Glycerol-3-phosphate dehydrogenase [NAD(+)], cytoplasmic (GPD1)
2. Eicosanoyl-CoA + Glycerol 3-phosphate => Coenzyme A + LysoPA(20:0/0:0); catalyst: Glycerol-3-phosphate acyltransferase (GNPAT)
3. LysoPA(20:0/0:0) + Docosanoyl-CoA => Coenzyme A + PA(20:0/22:0); catalyst: 1-Acyl-sn-glycerol-3-phosphate acyltransferase (AGPAT1)
4. PA(20:0/22:0) + Water => DG(20:0/22:0/0:0) + Phosphate; catalyst: Phosphatidate phosphatase
5. DG(20:0/22:0/0:0) + γ-Linolenoyl-CoA => TG(20:0/22:0/18:3(6Z,9Z,12Z)) + Coenzyme A; catalyst: Diacylglycerol O-acyltransferase

Proteins:
Glycerol-3-phosphate dehydrogenase [NAD(+)], cytoplasmic (GPD1, Q5EA88)

Metabolites:
Coenzyme A; DG(20:0/22:0/0:0); Dihydroxyacetone phosphate; Docosanoyl-CoA; Eicosanoyl-CoA; Glycerol 3-phosphate; Hydrogen Ion; LysoPA(20:0/0:0); NAD; NADH; PA(20:0/22:0); Phosphate; TG(20:0/22:0/18:3(6Z,9Z,12Z)); Water; γ-Linolenoyl-CoA

References:
PMID 16305752, PMID 16276094, PMID 11860120, PMID 19393038, PMID 11827942, PMID 12077321